Cofactor and Prosthetic Group Biosynthesis in Mycoplasmopsis pulmonis UAB CTIP
Subsystem of KBase model GCF_000195875.1, a genome-scale metabolic model of Mycoplasmopsis pulmonis UAB CTIP. It holds 4 reactions.
The model file names no subsystems; reactions are grouped by the subsystem or pathway that their identifiers have in BiGG, VMH, KEGG or MetaCyc, so a group may be only a fragment of its pathway.

1. 2C-methyl-D-erythritol 2,4 cyclodiphosphate dehydratase (rxn05293_c0)
   NADH + H+ + 2-C-methyl-D-erythritol2-4-cyclodiphosphate => H2O + NAD + 1-Hydroxy-2-methyl-2-butenyl 4-diphosphate  (cytosol)

2. protoporphyrinogen oxidase (anaerobic) (rxn09180_c0), EC 1.3.3.4
   3 Fumarate + ProtoporphyrinogenIX => 3 Succinate + Protoporphyrin  (cytosol)

3. thiazole phosphate synthesis (rxn09310_c0)
   ATP + L-Tyrosine + L-Cysteine + 1-deoxy-D-xylulose5-phosphate => H2O + CO2 + PPi + AMP + L-Alanine + 2 H+ + 4-Methyl-5--2-phosphoethyl-thiazole + 4-Hydroxy-benzylalcohol  (cytosol)

4. S-adenosylmethione:2-demethylmenaquinone methyltransferase (rxn10094_c0)
   S-Adenosyl-L-methionine + 2-Demethylmenaquinone 8 => S-Adenosyl-homocysteine + H+ + Menaquinone 8  (cytosol)